S50_minglc_871_04-11-2021 (andreas-wagner-uzh/community-assembly-2022), a genome-scale metabolic model of an organism or community that the file does not name: subsystems with one or two reactions
The model file names no subsystems; reactions are grouped by the subsystem or pathway that their identifiers have in BiGG, VMH, KEGG or MetaCyc, so a group may be only a fragment of its pathway.

gallate degradation II
1. rxn03050 (R04399)
   H2O + 4-Carboxy-2-hydroxy-cis,cis-muconate => 4-Carboxy-4-hydroxy-2-oxoadipate  (cytosol)

ketogluconate metabolism
1. 2-dehydro-D-gluconate:NADP+ 2-oxidoreductase (R05823)
   NADP + 2dhguln <=> NADPH + H+ + 25dkglcn  (cytosol)

Carbon fixation in photosynthetic organisms
1. D-Fructose-6-phosphate D-erythrose-4-phosphate-lyase (R00761)
   Phosphate + D-fructose-6-phosphate => H2O + actp + D-Erythrose4-phosphate  (cytosol)
2. D-Fructose 6-phosphate:D-glyceraldehyde-3-phosphate glycolaldehyde (R01067)
   D-fructose-6-phosphate + Glyceraldehyde3-phosphate => D-Xylulose5-phosphate + D-Erythrose4-phosphate  (cytosol)

S-methyl-L-methionine cycle
1. S-Adenosyl-L-methionine:L-methionine S-methyltransferase (R00649)
   S-Adenosyl-L-methionine + L-Methionine + H+ <=> S-Adenosyl-homocysteine + mmet  (cytosol)

iron reduction and absorption
1. NADH:Fe2+ oxidoreductase (R00092)
   NAD + H+ + 2 Fe2+ <=> NADH + 2 fe3  (cytosol)

Butirosin and neomycin biosynthesis
1. FMNH2:NADP+ oxidoreductase (R05706)
   NADP + fmnh2 <=> NADPH + fmn + H+  (cytosol)

rubber biosynthesis
1. Farnesyl diphosphate:Isopentenyl diphosphate farnesyl transferase (R05555)
   ipdp + Farnesyldiphosphate => PPi + trans,trans,cis-Geranylgeranyl diphosphate  (cytosol)

Galactose metabolism
1. D-Galactose:NADP+ 1-oxidoreductase (R01095)
   NADPH + H+ + gal <=> NADP + galt  (cytosol)
2. D-Galactono-1,4-lactone hydroxyacylhydrolase (R03034)
   H2O + D-Galactono-1,4-lactone <=> galctn-D  (cytosol)

Propanoate metabolism
1. Malonyl-CoA:pyruvate carboxyltransferase (R00353)
   Pyruvate + Malonyl-CoA <=> Acetyl-CoA + Oxaloacetate  (cytosol)

propene degradation
1. (R)-2-hydroxypropyl-CoM:2-mercaptoethanesulfonate lyase (R05761)
   2-(R)-Hydroxypropyl-CoM <=> CoM + (R)-1,2-Epoxypropane  (cytosol)
2. alkene,NADH:oxygen oxidoreductase (R05729)
   NADH + O2 + H+ + Propene <=> H2O + NAD + (R)-1,2-Epoxypropane  (cytosol)

Taurine and hypotaurine metabolism
1. hypotaurine:NAD+ oxidoreductase (R01681)
   H2O + NAD + Hypotaurine => NADH + H+ + taur  (cytosol)
2. acetyl-phosphate:sulfite S-acetyltransferase (acyl-phosphate (R05651)
   Phosphate + Sulfoacetaldehyde => Sulfite + actp  (cytosol)

D-galacturonate degradation II
1. uronate:NAD+ 1-oxidoreductase (R01981)
   H2O + NAD + galur <=> NADH + H+ + galct-D  (cytosol)

L-lysine degradation IX
1. L-Lysine:pyruvate aminotransferase (R00453)
   Pyruvate + L-Lysine <=> L-Alanine + Allysine  (cytosol)

Carotenoid biosynthesis
1. rxn11574 (R03824)
   gamma-Carotene => beta-Carotene  (cytosol)
2. zeaxanthin,NADH:oxygen oxidoreductase (R06946)
   NADH + O2 + H+ + Zeaxanthin => H2O + NAD + Antheraxanthin  (cytosol)

Synthesis and degradation of ketone bodies
1. (S)-3-Hydroxy-3-methylglutaryl-CoA acetoacetyl-CoA-lyase (R01978)
   H2O + Acetyl-CoA + aacoa => CoA + HMG-CoA  (cytosol)
2. Acetoacetate carboxy-lyase (R01366)
   acac => CO2 + Acetone  (cytosol)

N-methyl-Δ1-pyrrolinium cation biosynthesis
1. rxn03639 (R05334)
   H2O + O2 + N-Methylputrescine <=> NH3 + H2O2 + 4-Methylaminobutanal  (cytosol)
2. rxn03640 (R05335)
   H+ + 4-Methylaminobutanal <=> H2O + 1-Methylpyrrolinium  (cytosol)

Fluorobenzoate degradation
1. D-Fructose:NADP+ 5-oxidoreductase (R08651)
   NADP + fru <=> NADPH + H+ + 5-Dehydro-D-fructose  (cytosol)

Porphyrin and chlorophyll metabolism
1. Bilirubin:NAD+ oxidoreductase (R02391)
   NADH + H+ + Biliverdin => NAD + Bilirubin  (cytosol)
2. Bilirubin:NADP+ oxidoreductase (R02393)
   NADPH + H+ + Biliverdin => NADP + Bilirubin  (cytosol)

Flavonoid biosynthesis
1. rxn07782 (R07992)
   Homoeriodictyol chalcone => Homoeriodictyol  (cytosol)
2. leucocyanidin,2-oxoglutarate:oxygen oxidoreductase (R05723)
   O2 + 2-Oxoglutarate + Resivit => H2O + CO2 + Succinate + Taxifolin  (cytosol)

L-proline biosynthesis II (from arginine)
1. L-Citrulline N5-carbamoyldihydrolase (R00665)
   H2O + citr-L <=> CO2 + NH3 + Ornithine  (cytosol)

Xylene degradation
1. 4-Methylcatechol:oxygen 2,3-oxidoreductase(decyclizing) (R05295)
   O2 + 4-Methylcatechol => 2-Hydroxy-5-methyl-cis,cis-muconic semialdehyde  (cytosol)
2. 2-Hydroxy-5-methyl-cis,cis-muconate 2-Oxo-5-methyl-cis-muconate (R05389)
   2-Hydroxy-5-methyl-cis,cis-muconate => 2-Oxo-5-methyl-cis-muconate  (cytosol)

Toluene degradation
1. Benzyl alcohol:NAD+ oxidoreductase (R01487)
   NAD + Phenylcarbinol <=> NADH + H+ + Benzaldehyde  (cytosol)
2. Benzaldehyde:NAD+ oxidoreductase (R01486)
   H2O + NAD + Benzaldehyde <=> NADH + H+ + Benzoate  (cytosol)

Nitrogen metabolism
1. Carbonic acid hydro-lyase (R00132)
   H2CO3 <=> H2O + CO2  (cytosol)

1,2-propanediol biosynthesis from lactate (engineered)
1. Propane-1,2-diol:NAD+ 1-oxidoreductase (R02577)
   NADPH + H+ + Lactaldehyde => NADP + 1,2-Propanediol  (cytosol)

Tryptophan metabolism
1. L-Tryptophan,tetrahydrobiopterin:oxygen oxidoreductase (R01814)
   O2 + L-Tryptophan + Tetrahydrobiopterin => H2O + Dihydrobiopterin + 5-Hydroxy-L-tryptophan  (cytosol)
2. rxn12018 (R08168)
   NADPH + O2 + H+ + L-Cysteine + 3-Indoleacetaldoxime => 2 H2O + NADP + S-(Indolylmethylthiohydroximoyl)-L-cysteine  (cytosol)

Valine, leucine and isoleucine degradation
1. L-Valine:NAD+ oxidoreductase(deaminating) (R01434)
   NADH + NH3 + H+ + 3mob => H2O + NAD + L-Valine  (cytosol)
2. L-leucine:NAD+ oxidoreductase(deaminating) (R01088)
   H2O + NAD + L-Leucine <=> NADH + NH3 + H+ + 4mop  (cytosol)

L-lysine degradation VI
1. L-Lysine:2-oxoglutarate 6-aminotransferase (R00457)
   2-Oxoglutarate + L-Lysine <=> L-Glutamate + Allysine  (cytosol)

superpathway of ergosterol biosynthesis I
1. Squalene synthase (R06223)
   NADPH + H+ + 2 Farnesyldiphosphate <=> NADP + 2 PPi + Supraene  (cytosol)

Arachidonic acid metabolism
1. Arachidonate:oxygen 5-oxidoreductase (R01595)
   O2 + Arachidonate => 5(S)-HPETE  (cytosol)

cinchona alkaloids biosynthesis
1. rxn12135 (R08491)
   Corynantheal <=> 2 H+ + Cinchoninone  (cytosol)

Spodoptera littoralis pheromone biosynthesis
1. n-tetradecanoyl-CoA, NADH:O2 oxidoreductase [11-(Z) desaturating] (R05322)
   NADH + O2 + H+ + tdcoa <=> 2 H2O + NAD + (11Z)-Tetradecenoyl-CoA  (cytosol)

Valine, leucine and isoleucine biosynthesis
1. rxn05109 (R07399)
   H2O + Pyruvate + Acetyl-CoA => CoA + D-Citramalate  (cytosol)

Glutathione metabolism
1. Thiosulfate:thiol sulfurtransferase (R01875)
   2 GSH + H+ + tsul <=> Sulfite + gthox + H2S  (cytosol)

Citrate cycle (TCA cycle)
1. Oxalosuccinate:NADP+ oxidoreductase (decarboxylating) (R00268)
   Oxalosuccinate <=> CO2 + 2-Oxoglutarate  (cytosol)

DDT degradation
1. rxn03580 (R05497)
   H+ + DDE => cl + DDMU  (cytosol)

Penicillin and cephalosporin biosynthesis
1. Cephalosporin-C acetylhdrolase (R03062)
   H2O + Cephalosporin C => Acetate + Deacetylcephalosporin C  (cytosol)

glycolate and glyoxylate degradation III
1. erythro-3-hydroxy-Ls-aspartate ammonia-lyase (R00347)
   erythro-3-Hydroxy-L-aspartate <=> NH3 + Oxaloacetate  (cytosol)

L-idonate degradation
1. D-Gluconate:NAD+ 5-oxidoreductase (R01738)
   NAD + glcn <=> NADH + H+ + 5dglcn  (cytosol)

Steroid hormone biosynthesis
1. 3'-Phosphoadenylylsulfate:estrone 3-sulfotransferase (R02350)
   3-phosphoadenylylsulfate + Estrone => Adenosine 3-5-bisphosphate + Estrone 3-sulfate  (cytosol)

pyruvate fermentation to ethanol II
1. Pyruvate carboxy-lyase (R00224)
   Pyruvate <=> CO2 + Acetaldehyde  (cytosol)

Starch and sucrose metabolism
1. alpha-D-Glucoside glucohydrolase (R00028)
   H2O + Maltose => 2 ALPHA-D-GLUCOSE  (cytosol)

manganese oxidation I
1. Mn(II):hydrogen-peroxide oxidoreductase (R00011)
   H2O2 + 2 H+ => 2 H2O  (cytosol)

Fatty Acid Degradation
1. (S)-3-Hydroxybutanoyl-CoA 3-epimerase (R03276)
   3hbcoa <=> (R)-3-Hydroxybutanoyl-CoA  (cytosol)
2. Glutaryl-CoA:(acceptor) 2,3-oxidoreductase (decarboxylating) (R02487)
   FAD + Glutaryl-CoA => CO2 + b2coa + fadh2  (cytosol)

Terpenoid backbone biosynthesis
1. di-trans,poly-cis-Decaprenyl-diphosphate:isopentenyl-diphosphate (R06447)
   7 ipdp + trans,trans,cis-Geranylgeranyl diphosphate => 7 PPi + udcpdp  (cytosol)
2. dimethyallyl diphosphate:NADP+ oxidoreductase (R07219)
   NADPH + H+ + h2mb4p => H2O + NADP + dmpp  (cytosol)

Atrazine degradation
1. biuret amidohydrolase (R05563)
   H2O + Biuret => NH3 + Allophanate  (cytosol)

Retinol metabolism
1. 11-cis-Retinyl-palmitate acylhydrolase (R03049)
   H2O + 11-cis-Retinyl palmitate => hdca + 11-cis-Retinol  (cytosol)

arachidonate metabolites biosynthesis
1. (5Z)-(15S)-11alpha-hydroxy-9,15-dioxoprostanoate:NADP+ (R04557)
   NADP + (5Z)-(15S)-11alpha-Hydroxy-9,15-dioxoprostanoate <=> NADPH + H+ + (5Z,13E)-11alpha-Hydroxy-9,15-dioxoprost-13-enoate  (cytosol)

D-sorbitol biosynthesis I
1. D-Sorbitol 6-phosphate:NADP+ 1-oxidoreductase (R00834)
   NADP + sbt6p <=> NADPH + H+ + D-glucose-6-phosphate  (cytosol)

acetone degradation II (to acetoacetate)
1. acetone:carbon-dioxide ligase (AMP-forming) (R05735)
   2 H2O + ATP + CO2 + Acetone <=> 2 Phosphate + AMP + acac  (cytosol)

Phosphonate and phosphinate metabolism
1. 3-phosphonopyruvate carboxy-lyase (R04053)
   3-Phosphonopyruvate => CO2 + Phosphonoacetaldehyde  (cytosol)

Insect hormone biosynthesis
1. juvenile hormone III acylhydrolase (R08149)
   H2O + Juvenile hormone III => meoh + Juvenile hormone III acid  (cytosol)

adenosylcobalamin biosynthesis II (aerobic)
1. S-adenosyl-L-methionine:uroporphyrinogen-III C-methyltransferase (R07237)
   S-Adenosyl-L-methionine + UroporphyrinogenIII <=> S-Adenosyl-homocysteine + Precorrin 1  (cytosol)
2. S-adenosyl-L-methionine:precorrin-1 C-methyltransferase (R07238)
   S-Adenosyl-L-methionine + Precorrin 1 <=> S-Adenosyl-homocysteine + dscl  (cytosol)

Inositol phosphate metabolism
1. 2,4,6/3,5-Pentahydroxycyclohexanone hydro-lyase (R02782)
   2-Inosose <=> H2O + DKDI  (cytosol)

Biosynthesis of vancomycin group antibiotics
1. rxn11674 (R06632)
   O2 + p-hydroxyphenylpyruvate => CO2 + (S)-4-Hydroxymandelate  (cytosol)

L-proline biosynthesis IV
1. 2,5-Diaminopentanoate:2-oxoglutarate aminotransferase (R03248)
   2-Oxoglutarate + orn <=> L-Glutamate + 2-Oxo-5-aminovalerate  (cytosol)

Streptomycin biosynthesis
1. 1D-myo-inositol-3-phosphate lyase (isomerizing) (R07324)
   D-glucose-6-phosphate => Inositol 3-phosphate  (cytosol)

Fatty acid elongation
1. trans-Hex-2-enoyl-CoA reductase (R06985)
   NADPH + H+ + hx2coa => NADP + hxcoa  (cytosol)

Biotin metabolism
1. Biotinyl-5'-AMP:CoA ligase (AMP-forming) (R03762)
   CoA + Biotinyl-5-AMP => AMP + Biotinyl-CoA  (cytosol)